genome6 (anttonalberdi/metadeep): dTDP-L-rhamnose biosynthesis
Organism: an organism or community that the file does not name
5 reactions and 6 genes.
The model file names no subsystems; reactions are grouped by the subsystem or pathway that their identifiers have in BiGG, VMH, KEGG or MetaCyc, so a group may be only a fragment of its pathway.

reaction | equation | compartment | EC | gene rule | PMID
phosphoglucomutase | α-D-glucopyranose 1-phosphate <-> D-glucopyranose 6-phosphate | cytosol | - | (NODE_92_length_94975_cov_33.482585_45) or (NODE_20_length_141765_cov_40.212808_6) | -
glucose-1-phosphate thymidylyltransferase | dTTP + α-D-glucopyranose 1-phosphate + H+ -> dTDP-α-D-glucose + diphosphate | cytosol | - | NODE_174_length_74039_cov_32.617106_34 | -
dTDP-glucose 4,6-dehydratase | dTDP-α-D-glucose -> H2O + dTDP-4-dehydro-6-deoxy-α-D-glucopyranose | cytosol | - | NODE_174_length_74039_cov_32.617106_26 | -
dTDP-4-dehydrorhamnose 3,5-epimerase | dTDP-4-dehydro-6-deoxy-α-D-glucopyranose -> dTDP-4-dehydro-β-L-rhamnose | cytosol | - | (NODE_174_length_74039_cov_32.617106_35) or (NODE_174_length_74039_cov_32.617106_41) | -
dTDP-α-L-rhamnose synthase | dTDP-4-dehydro-β-L-rhamnose + NADPH + H+ -> dTDP-β-L-rhamnose + NADP+ | cytosol | - | NODE_174_length_74039_cov_32.617106_41 | -